Pathway: Microbial metabolism in diverse environments - Streptomyces hygroscopicus subsp. jinggangensis TL01 (part 2 of 3)
KEGG pathway sho01120
Organism: Streptomyces hygroscopicus subsp. jinggangensis TL01 (Prokaryotes > Bacteria > Actinomycetota > Streptomyces)
The steps and any description are KEGG's general ones. This genome's genes are matched to them by orthology.

[Further reactions]
- 2-Hydroxy-5-methyl-cis,cis-muconate <=> 2-Oxo-5-methyl-cis-muconate (R05389, EC 5.3.2.6). Catalysed by 4-oxalocrotonate tautomerase: SHJGH_4450.
- (2S)-Ethylmalonyl-CoA <=> (2R)-Ethylmalonyl-CoA (R09979, EC 5.1.99.1). Catalysed by methylmalonyl-CoA/ethylmalonyl-CoA epimerase: SHJGH_6238.
- (2R)-Ethylmalonyl-CoA <=> (2S)-Methylsuccinyl-CoA (R09292, EC 5.4.99.63). Catalysed by ethylmalonyl-CoA mutase: SHJGH_7193.
- Glycine <=> L-Serine. 5,10-Methylenetetrahydrofolate + Glycine + H2O <=> Tetrahydrofolate + L-Serine (R00945, EC 2.1.2.1). Catalysed by glycine hydroxymethyltransferase: SHJGH_1608, SHJGH_5728, SHJGH_6206, SHJGH_6319.
- D-Glycerate <=> 2-Phospho-D-glycerate. D-Glycerate + ATP <=> 2-Phospho-D-glycerate + ADP (R08572, EC 2.7.1.165). Catalysed by glycerate 2-kinase: SHJGH_7187.
- 2-Phospho-D-glycerate <=> Phosphoenolpyruvate. 2-Phospho-D-glycerate <=> Phosphoenolpyruvate + H2O (R00658, EC 4.2.1.11). Catalysed by enolase 1/2/3: SHJGH_4327.
- trans-Cinnamate <=> cis-3-(3-Carboxyethenyl)-3,5-cyclohexadiene-1,2-diol. trans-Cinnamate + Oxygen + NADH + H+ <=> cis-3-(3-Carboxyethenyl)-3,5-cyclohexadiene-1,2-diol + NAD+ (R06783, EC 1.14.12.19). Catalysed by 3-phenylpropionate/trans-cinnamate dioxygenase ferredoxin reductase component: SHJGH_1552, SHJGH_1587, SHJGH_3354, SHJGH_3710, SHJGH_8571; 3-phenylpropionate/trans-cinnamate dioxygenase ferredoxin component: SHJGH_2589, SHJGH_3136.
- trans-3-Hydroxycinnamate <=> trans-2,3-Dihydroxycinnamate. trans-3-Hydroxycinnamate + Oxygen + NADH + H+ <=> trans-2,3-Dihydroxycinnamate + H2O + NAD+ (R06787, EC 1.14.13.127). Catalysed by 3-(3-hydroxy-phenyl)propionate hydroxylase: SHJGH_1074.
- Acetate <=> Acetyl-CoA. ATP + Acetate + CoA <=> AMP + Diphosphate + Acetyl-CoA (R00235, EC 6.2.1.1). Catalysed by acetyl-CoA synthetase: SHJGH_2203, SHJGH_5211, SHJGH_7017.
- 10-Formyltetrahydrofolate <=> 5,10-Methenyltetrahydrofolate. 5,10-Methenyltetrahydrofolate + H2O <=> 10-Formyltetrahydrofolate + H+ (R01655, EC 3.5.4.9). Catalysed by methylenetetrahydrofolate dehydrogenase (NADP+) / methenyltetrahydrofolate cyclohydrolase: SHJGH_5707, SHJGH_7919.
- 5,10-Methenyltetrahydrofolate <=> 5,10-Methylenetetrahydrofolate. 5,10-Methylenetetrahydrofolate + NADP+ <=> 5,10-Methenyltetrahydrofolate + NADPH (R01220, EC 1.5.1.5). Catalysed by methylenetetrahydrofolate dehydrogenase (NADP+) / methenyltetrahydrofolate cyclohydrolase: SHJGH_5707, SHJGH_7919.
- 5,10-Methylenetetrahydrofolate <=> 5-Methyltetrahydrofolate. 5-Methyltetrahydrofolate + NAD+ <=> 5,10-Methylenetetrahydrofolate + NADH + H+ (R07168, EC 1.5.1.54). Catalysed by methylenetetrahydrofolate reductase (NADH): SHJGH_3351, SHJGH_7178.
- (2R)-O-Phospho-3-sulfolactate <=> (2R)-3-Sulfolactate. (2R)-O-Phospho-3-sulfolactate + H2O <=> (2R)-3-Sulfolactate + Orthophosphate (R05789, EC 3.1.3.71). Catalysed by 2-phosphosulfolactate phosphatase: SHJGH_7968.
- (2R)-3-Sulfolactate <=> 3-Sulfopyruvate. (2R)-3-Sulfolactate + NAD+ <=> 3-Sulfopyruvate + NADH + H+ (R07136, EC 1.1.1.37). Catalysed by malate dehydrogenase: SHJGH_5712.
- D-Galactonate <=> 2-Dehydro-3-deoxy-D-galactonate. D-Galactonate <=> 2-Dehydro-3-deoxy-D-galactonate + H2O (R03033, EC 4.2.1.6). Catalysed by galactonate dehydratase: SHJGH_3657, SHJGH_8190.
- 3,4-Dihydroxyphenylacetate <=> 2-Hydroxy-5-carboxymethylmuconate semialdehyde. 3,4-Dihydroxyphenylacetate + Oxygen <=> 2-Hydroxy-5-carboxymethylmuconate semialdehyde (R03303, EC 1.13.11.15). Catalysed by 3,4-dihydroxyphenylacetate 2,3-dioxygenase: SHJGH_1549.
- 5-Carboxymethyl-2-hydroxymuconate <=> 5-Carboxy-2-oxohept-3-enedioate (R04379, EC 5.3.3.10). Catalysed by 5-carboxymethyl-2-hydroxymuconate isomerase: SHJGH_3480.
- 3-Oxopropanoate <=> Acetyl-CoA. 3-Oxopropanoate + CoA + NAD+ <=> Acetyl-CoA + CO2 + NADH + H+ (R00705, EC 1.2.1.18, 1.2.1.27). Catalysed by malonate-semialdehyde dehydrogenase (acetylating) / methylmalonate-semialdehyde dehydrogenase: SHJGH_3992.
- 3-Oxopropanoate <=> Acetyl-CoA. 3-Oxopropanoate + CoA + NADP+ <=> Acetyl-CoA + CO2 + NADPH + H+ (R00706, EC 1.2.1.18). Catalysed by malonate-semialdehyde dehydrogenase (acetylating) / methylmalonate-semialdehyde dehydrogenase: SHJGH_3992.
- D-Fructose 6-phosphate <=> D-Fructose 1,6-bisphosphate. ATP + D-Fructose 6-phosphate <=> ADP + D-Fructose 1,6-bisphosphate (R00756, EC 2.7.1.11). Catalysed by ATP-dependent phosphofructokinase / diphosphate-dependent phosphofructokinase: SHJGH_2417, SHJGH_3367, SHJGH_6262.
- 2-Oxo-2,3-dihydrofuran-5-acetate <=> 3-Oxoadipate. 2-Oxo-2,3-dihydrofuran-5-acetate + H2O <=> 3-Oxoadipate (R02991, EC 3.1.1.24). Catalysed by 3-oxoadipate enol-lactonase / 4-carboxymuconolactone decarboxylase: SHJGH_7146, SHJGH_7365.
- Thiosulfate <=> Tetrathionate. 2 Thiosulfate + Decylubiquinone <=> Tetrathionate + Decylubiquinol (R07177, EC 1.8.5.2). Catalysed by thiosulfate dehydrogenase (quinone) large subunit: SHJGH_1329, SHJGH_5652.
- (Z)-But-2-ene-1,2,3-tricarboxylate <=> (2S,3R)-3-Hydroxybutane-1,2,3-tricarboxylate. (2S,3R)-3-Hydroxybutane-1,2,3-tricarboxylate <=> (Z)-But-2-ene-1,2,3-tricarboxylate + H2O (R04425, EC 4.2.1.99). Catalysed by aconitate hydratase A / 2-methylisocitrate dehydratase: SHJGH_6830.
- Acetaldehyde <=> Acetate. Acetaldehyde + NAD+ + H2O <=> Acetate + NADH + H+ (R00710, EC 1.2.1.3). Catalysed by aldehyde dehydrogenase (NAD+): SHJGH_0262, SHJGH_0683, SHJGH_1940, SHJGH_2919, SHJGH_5282, SHJGH_5788.
- Acetaldehyde <=> Acetate. Acetaldehyde + NADP+ + H2O <=> Acetate + NADPH + H+ (R00711, EC 1.2.1.-). Catalysed by aldehyde dehydrogenase: SHJGH_2219, SHJGH_2390.
- Glycolate <=> Glyoxylate. Glycolate + Oxygen <=> Glyoxylate + Hydrogen peroxide (R00475, EC 1.1.3.15). Catalysed by glycolate dehydrogenase FAD-linked subunit: SHJGH_4166.
- Glycolate <=> Glyoxylate. Glycolate + Acceptor <=> Glyoxylate + Reduced acceptor (R00476, EC 1.1.99.14). Catalysed by glycolate dehydrogenase FAD-linked subunit: SHJGH_4166.
- Fumarate + Acetoacetate <=> 4-Fumarylacetoacetate. Acetoacetate + Fumarate <=> 4-Fumarylacetoacetate + H2O (R01364, EC 3.7.1.2). Catalysed by fumarylacetoacetase: SHJGH_5482.
- (S)-Malate <=> Glyoxylate. (S)-Malate + CoA <=> Acetyl-CoA + H2O + Glyoxylate (R00472, EC 2.3.3.9). Catalysed by malate synthase: SHJGH_7051.
- Pyruvate <=> Phosphoenolpyruvate. ATP + Pyruvate <=> ADP + Phosphoenolpyruvate (R00200, EC 2.7.1.40). Catalysed by pyruvate kinase: SHJGH_3253, SHJGH_6259.
- Phosphoenolpyruvate <=> Enolpyruvoyl-2-diphospho-5'-guanosine. Phosphoenolpyruvate + GTP <=> Enolpyruvoyl-2-diphospho-5'-guanosine + Diphosphate (R12646, EC 2.7.7.105). Catalysed by 2-phospho-L-lactate/phosphoenolpyruvate guanylyltransferase: SHJGH_6429.
- Enolpyruvoyl-2-diphospho-5'-guanosine + 7,8-Didemethyl-8-hydroxy-5-deazariboflavin <=> Dehydro coenzyme F420-0. Enolpyruvoyl-2-diphospho-5'-guanosine + 7,8-Didemethyl-8-hydroxy-5-deazariboflavin <=> GMP + Dehydro coenzyme F420-0 (R12648, EC 2.7.8.28). Catalysed by LPPG:FO 2-phospho-L-lactate transferase: SHJGH_4266.
- Dehydro coenzyme F420-0 <=> Coenzyme F420-0. Coenzyme F420-0 + FMN <=> Dehydro coenzyme F420-0 + Reduced FMN (R12720, EC 1.3.8.17). Catalysed by dehydro coenzyme F420 reductase / coenzyme F420-0:L-glutamate ligase / coenzyme F420-1:gamma-L-glutamate ligase: SHJGH_4267.
- Pyruvate <=> Acetyl-CoA. Pyruvate + CoA + NAD+ <=> Acetyl-CoA + CO2 + NADH + H+ (R00209, EC 1.2.1.104). Catalysed by pyruvate dehydrogenase E1 component subunit alpha: SHJGH_8522; pyruvate dehydrogenase E1 component subunit beta: SHJGH_8521; pyruvate dehydrogenase E1 component: SHJGH_3427, SHJGH_3629; dihydrolipoyl dehydrogenase: SHJGH_0613, SHJGH_2227, SHJGH_3424, SHJGH_6917; pyruvate dehydrogenase E2 component (dihydrolipoyllysine-residue acetyltransferase): SHJGH_2222, SHJGH_3425, SHJGH_8520.
- Pyruvate <=> Acetyl-CoA. Acetyl-CoA + Formate <=> CoA + Pyruvate (R00212, EC 2.3.1.54). Catalysed by formate C-acetyltransferase: SHJGH_1315.
- Succinate semialdehyde <=> Succinate. Succinate semialdehyde + NAD+ + H2O <=> Succinate + NADH + H+ (R00713, EC 1.2.1.16). Catalysed by succinate-semialdehyde dehydrogenase / glutarate-semialdehyde dehydrogenase: SHJGH_2407, SHJGH_5641.
- Succinate semialdehyde <=> Succinate. Succinate semialdehyde + NADP+ + H2O <=> Succinate + NADPH + H+ (R00714, EC 1.2.1.16, 1.2.1.79). Catalysed by succinate-semialdehyde dehydrogenase / glutarate-semialdehyde dehydrogenase: SHJGH_2407, SHJGH_5641.
- (S)-3-Hydroxybutanoyl-CoA <=> Acetoacetyl-CoA. (S)-3-Hydroxybutanoyl-CoA + NADP+ <=> Acetoacetyl-CoA + NADPH + H+ (R01976, EC 1.1.1.157). Catalysed by 3-hydroxybutyryl-CoA dehydrogenase: SHJGH_2792, SHJGH_5004, SHJGH_6224, SHJGH_7196.
- Oxaloacetate <=> Phosphoenolpyruvate. GTP + Oxaloacetate <=> GDP + Phosphoenolpyruvate + CO2 (R00431, EC 4.1.1.32). Catalysed by phosphoenolpyruvate carboxykinase (GTP): SHJGH_5842.
- Oxaloacetate <=> Phosphoenolpyruvate. ITP + Oxaloacetate <=> IDP + Phosphoenolpyruvate + CO2 (R00726, EC 4.1.1.32). Catalysed by phosphoenolpyruvate carboxykinase (GTP): SHJGH_5842.
- Adipate semialdehyde <=> Adipate. Adipate semialdehyde + NADP+ + H2O <=> Adipate + NADPH + H+ (R05099, EC 1.2.1.4). Catalysed by NADP-dependent aldehyde dehydrogenase: SHJGH_3098.
- L-Glutamate <=> L-Glutamine. 2 L-Glutamate + NADP+ <=> L-Glutamine + 2-Oxoglutarate + NADPH + H+ (R00114, EC 1.4.1.13). Catalysed by glutamate synthase (NADPH) large chain: SHJGH_3267; glutamate synthase (NADPH) small chain: SHJGH_3205, SHJGH_3266.
- L-Glutamate <=> 2-Oxoglutarate. L-Glutamate + NAD+ + H2O <=> 2-Oxoglutarate + Ammonia + NADH + H+ (R00243, EC 1.4.1.2, 1.4.1.3). Catalysed by glutamate dehydrogenase (NAD(P)+): SHJGH_7427; glutamate dehydrogenase: SHJGH_4227.
- 2-Oxoglutarate <=> Succinyl-CoA. 2-Oxoglutarate + CoA + NAD+ <=> Succinyl-CoA + CO2 + NADH + H+ (R08549, EC 1.2.1.105). Catalysed by dihydrolipoyl dehydrogenase: SHJGH_0613, SHJGH_2227, SHJGH_3424, SHJGH_6917; multifunctional 2-oxoglutarate metabolism enzyme: SHJGH_6150.
- L-Glutamate <=> 4-Aminobutanoate. L-Glutamate <=> 4-Aminobutanoate + CO2 (R00261, EC 4.1.1.15). Catalysed by glutamate decarboxylase: SHJGH_5285.
- 4-Aminobutanoate <=> Succinate semialdehyde. 4-Aminobutanoate + 2-Oxoglutarate <=> Succinate semialdehyde + L-Glutamate (R01648, EC 2.6.1.19). Catalysed by 4-aminobutyrate aminotransferase: SHJGH_7159; 4-aminobutyrate aminotransferase / (S)-3-amino-2-methylpropionate transaminase / 5-aminovalerate transaminase: SHJGH_6532.
- L-Glutamate <=> L-Glutamyl-tRNA(Glu). tRNA(Glu) + L-Glutamate + ATP <=> L-Glutamyl-tRNA(Glu) + Diphosphate + AMP (R05578, EC 6.1.1.17). Catalysed by glutamyl-tRNA synthetase: SHJGH_6418.
- L-Glutamyl-tRNA(Glu) <=> (S)-4-Amino-5-oxopentanoate. L-Glutamyl-tRNA(Glu) + NADPH + H+ <=> (S)-4-Amino-5-oxopentanoate + tRNA(Glu) + NADP+ (R04109, EC 1.2.1.70). Catalysed by glutamyl-tRNA reductase: SHJGH_5367.
- (S)-4-Amino-5-oxopentanoate <=> 5-Aminolevulinate. 5-Aminolevulinate <=> (S)-4-Amino-5-oxopentanoate (R02272, EC 5.4.3.8). Catalysed by glutamate-1-semialdehyde 2,1-aminomutase: SHJGH_1815, SHJGH_5420, SHJGH_6747.
- 5-Aminolevulinate <=> Porphobilinogen. 2 5-Aminolevulinate <=> Porphobilinogen + 2 H2O (R00036, EC 4.2.1.24). Catalysed by porphobilinogen synthase: SHJGH_5370.
- Porphobilinogen <=> Hydroxymethylbilane. 4 Porphobilinogen + H2O <=> Hydroxymethylbilane + 4 Ammonia (R00084, EC 2.5.1.61). Catalysed by hydroxymethylbilane synthase: SHJGH_1852, SHJGH_5368.
- Hydroxymethylbilane <=> Uroporphyrinogen III. Hydroxymethylbilane <=> Uroporphyrinogen III + H2O (R03165, EC 4.2.1.75). Catalysed by uroporphyrinogen-III synthase: SHJGH_4193; uroporphyrinogen III methyltransferase / synthase: SHJGH_5369.
- Uroporphyrinogen III <=> Precorrin 2. 2 S-Adenosyl-L-methionine + Uroporphyrinogen III <=> 2 S-Adenosyl-L-homocysteine + Precorrin 2 (R03194, EC 2.1.1.107). Catalysed by uroporphyrin-III C-methyltransferase / precorrin-2 dehydrogenase / sirohydrochlorin ferrochelatase: SHJGH_2738; uroporphyrinogen III methyltransferase / synthase: SHJGH_5369.
- Precorrin 2 <=> Sirohydrochlorin. Precorrin 2 + NAD+ <=> Sirohydrochlorin + NADH + H+ (R03947, EC 1.3.1.76). Catalysed by uroporphyrin-III C-methyltransferase / precorrin-2 dehydrogenase / sirohydrochlorin ferrochelatase: SHJGH_2738.
- 3-Phospho-D-glycerate <=> 3-Phosphonooxypyruvate. 3-Phospho-D-glycerate + NAD+ <=> 3-Phosphonooxypyruvate + NADH + H+ (R01513, EC 1.1.1.95). Catalysed by D-3-phosphoglycerate dehydrogenase / 2-oxoglutarate reductase: SHJGH_6372.
- D-Fructose 6-phosphate <=> D-Erythrose 4-phosphate. D-Fructose 6-phosphate + Orthophosphate <=> Acetyl phosphate + D-Erythrose 4-phosphate + H2O (R00761, EC 4.1.2.22). Catalysed by xylulose-5-phosphate/fructose-6-phosphate phosphoketolase: SHJGH_1584.
- D-Fructose 6-phosphate <=> D-Fructose 1,6-bisphosphate. Diphosphate + D-Fructose 6-phosphate <=> Orthophosphate + D-Fructose 1,6-bisphosphate (R00764, EC 2.7.1.90). Catalysed by ATP-dependent phosphofructokinase / diphosphate-dependent phosphofructokinase: SHJGH_2417, SHJGH_3367, SHJGH_6262.
- D-Ribose 5-phosphate <=> 5-Phospho-alpha-D-ribose 1-diphosphate. ATP + D-Ribose 5-phosphate <=> AMP + 5-Phospho-alpha-D-ribose 1-diphosphate (R01049, EC 2.7.6.1). Catalysed by ribose-phosphate pyrophosphokinase: SHJGH_4357.
- Hydrogen sulfide + O-Acetyl-L-serine <=> Acetate + L-Cysteine. O-Acetyl-L-serine + Hydrogen sulfide <=> L-Cysteine + Acetate (R00897, EC 2.5.1.47). Catalysed by cysteine synthase: SHJGH_2261.
- L-Serine <=> 5,10-Methylenetetrahydromethanopterin. L-Serine + 5,6,7,8-Tetrahydromethanopterin <=> 5,10-Methylenetetrahydromethanopterin + Glycine + H2O (R09099, EC 2.1.2.1). Catalysed by glycine hydroxymethyltransferase: SHJGH_1608, SHJGH_5728, SHJGH_6206, SHJGH_6319.
- 2-Phospho-D-glycerate <=> 3-Phospho-D-glycerate (R01518, EC 5.4.2.11). Catalysed by 2,3-bisphosphoglycerate-dependent phosphoglycerate mutase: SHJGH_4634.
- alpha-D-Glucose 6-phosphate <=> beta-D-Fructose 6-phosphate (R02740, EC 5.3.1.9). Catalysed by glucose-6-phosphate isomerase: SHJGH_3162, SHJGH_7334.
- Homogentisate <=> 4-Maleylacetoacetate. Homogentisate + Oxygen <=> 4-Maleylacetoacetate (R02519, EC 1.13.11.5). Catalysed by homogentisate 1,2-dioxygenase: SHJGH_2927.
- Maleylpyruvate <=> 3-Fumarylpyruvate (R03868, EC 5.2.1.4). Catalysed by maleylpyruvate isomerase: SHJGH_3180.
- 4-Hydroxybenzoate <=> Phenol. 4-Hydroxybenzoate <=> Phenol + CO2 (R01238, EC 4.1.1.61). Catalysed by vanillate/4-hydroxybenzoate decarboxylase subunit C: SHJGH_1251; flavin prenyltransferase: SHJGH_1252, SHJGH_5432; vanillate/4-hydroxybenzoate decarboxylase subunit D: SHJGH_1250.
- 3,4-Dihydroxybenzoate <=> 3-Carboxy-cis,cis-muconate. 3,4-Dihydroxybenzoate + Oxygen <=> 3-Carboxy-cis,cis-muconate (R01631, EC 1.13.11.3). Catalysed by protocatechuate 3,4-dioxygenase, alpha subunit: SHJGH_7367; protocatechuate 3,4-dioxygenase, beta subunit: SHJGH_7368.
- Formate <=> CO2. Formate + NAD+ <=> H+ + CO2 + NADH (R00519, EC 1.17.1.9). Catalysed by formate dehydrogenase major subunit: SHJGH_1779, SHJGH_1780; formate dehydrogenase iron-sulfur subunit: SHJGH_1775; formate dehydrogenase subunit gamma: SHJGH_0189, SHJGH_2891.
- 4-Hydroxybenzoate <=> 3,4-Dihydroxybenzoate. 4-Hydroxybenzoate + Oxygen + NADPH + H+ <=> 3,4-Dihydroxybenzoate + NADP+ + H2O (R01298, EC 1.14.13.2). Catalysed by p-hydroxybenzoate 3-monooxygenase: SHJGH_2493, SHJGH_4319.
- Formaldehyde <=> Formate. Formaldehyde + NAD+ + H2O <=> Formate + NADH + H+ (R00604, EC 1.2.1.46). Catalysed by glutathione-independent formaldehyde dehydrogenase: SHJGH_2510, SHJGH_4834.
- Formaldehyde <=> Formate. 2 Formaldehyde + H2O <=> Formate + Methanol (R00614, EC 1.2.98.1). Catalysed by formaldehyde dismutase / methanol dehydrogenase: SHJGH_2211.
- S-(Hydroxymethyl)glutathione <=> S-Formylglutathione. S-(Hydroxymethyl)glutathione + NAD+ <=> S-Formylglutathione + NADH + H+ (R06983, EC 1.1.1.284). Catalysed by S-(hydroxymethyl)glutathione dehydrogenase / alcohol dehydrogenase: SHJGH_2918.
- Methylamine <=> N-Methyl-L-glutamate. Methylamine + L-Glutamate <=> Ammonia + N-Methyl-L-glutamate (R01586, EC 2.1.1.21). Catalysed by methylamine---glutamate N-methyltransferase subunit C: SHJGH_1430.
- 2,6-Dihydroxypyridine <=> 2,3,6-Trihydroxypyridine. 2,6-Dihydroxypyridine + Oxygen + NADH + H+ <=> 2,3,6-Trihydroxypyridine + NAD+ + H2O (R04130, EC 1.14.13.10). Catalysed by 2,6-dihydroxypyridine 3-monooxygenase: SHJGH_1516.
- 3-Hydroxybenzaldehyde <=> 3-Hydroxybenzoate. 3-Hydroxybenzaldehyde + NAD+ + H2O <=> 3-Hydroxybenzoate + NADH + H+ (R07667, EC 1.2.1.28). Catalysed by benzaldehyde dehydrogenase (NAD): SHJGH_2118.
- 4-Hydroxybenzaldehyde <=> 4-Hydroxybenzoate. 4-Hydroxybenzaldehyde + NAD+ + H2O <=> 4-Hydroxybenzoate + NADH + H+ (R01293, EC 1.2.1.28). Catalysed by benzaldehyde dehydrogenase (NAD): SHJGH_2118.
- D-Gluconic acid <=> 6-Phospho-D-gluconate. ATP + D-Gluconic acid <=> ADP + 6-Phospho-D-gluconate (R01737, EC 2.7.1.12). Catalysed by gluconokinase: SHJGH_2236, SHJGH_2887.
- L-Aspartate 4-semialdehyde <=> (2S,4S)-4-Hydroxy-2,3,4,5-tetrahydrodipicolinate. L-Aspartate 4-semialdehyde + Pyruvate <=> (2S,4S)-4-Hydroxy-2,3,4,5-tetrahydrodipicolinate + H2O (R10147, EC 4.3.3.7). Catalysed by 4-hydroxy-tetrahydrodipicolinate synthase: SHJGH_3128, SHJGH_3777, SHJGH_6591.
- L-2,4-Diaminobutanoate <=> 1,3-Diaminopropane. L-2,4-Diaminobutanoate <=> 1,3-Diaminopropane + CO2 (R07650, EC 4.1.1.86). Catalysed by L-2,4-diaminobutyrate decarboxylase: SHJGH_3256, SHJGH_4048.
- Ectoine <=> 5-Hydroxyectoine. Ectoine + 2-Oxoglutarate + Oxygen <=> 5-Hydroxyectoine + Succinate + CO2 (R08050, EC 1.14.11.55). Catalysed by ectoine hydroxylase: SHJGH_3093, SHJGH_8431.
- 3-Hydroxypimeloyl-CoA <=> 3-Oxopimeloyl-CoA. 3-Hydroxypimeloyl-CoA + NAD+ <=> 3-Oxopimeloyl-CoA + NADH + H+ (R05305, EC 1.1.1.35). Catalysed by 3-hydroxyacyl-CoA dehydrogenase / enoyl-CoA hydratase / 3-hydroxybutyryl-CoA epimerase: SHJGH_7387.
- 3-Oxopimeloyl-CoA <=> Glutaryl-CoA. 3-Oxopimeloyl-CoA + CoA <=> Glutaryl-CoA + Acetyl-CoA (R05586, EC 2.3.1.16). Catalysed by acetyl-CoA acyltransferase: SHJGH_3263, SHJGH_3594, SHJGH_2512, SHJGH_6852.
- Xanthine <=> Urate. Xanthine + NAD+ + H2O <=> Urate + NADH + H+ (R02103, EC 1.17.1.4). Catalysed by xanthine dehydrogenase YagR molybdenum-binding subunit: SHJGH_0508, SHJGH_7535; xanthine dehydrogenase YagS FAD-binding subunit: SHJGH_0509, SHJGH_7534; xanthine dehydrogenase YagT iron-sulfur-binding subunit: SHJGH_0510, SHJGH_7533.
- Urate <=> 5-Hydroxyisourate. Urate + Oxygen + H2O <=> 5-Hydroxyisourate + Hydrogen peroxide (R02106, EC 1.7.3.3). Catalysed by urate oxidase: SHJGH_7031.
- 5-Hydroxyisourate <=> 5-Hydroxy-2-oxo-4-ureido-2,5-dihydro-1H-imidazole-5-carboxylate. 5-Hydroxyisourate + H2O <=> 5-Hydroxy-2-oxo-4-ureido-2,5-dihydro-1H-imidazole-5-carboxylate (R06601, EC 3.5.2.17). Catalysed by 5-hydroxyisourate hydrolase: SHJGH_7030.
- 5-Hydroxy-2-oxo-4-ureido-2,5-dihydro-1H-imidazole-5-carboxylate <=> (S)-Allantoin. 5-Hydroxy-2-oxo-4-ureido-2,5-dihydro-1H-imidazole-5-carboxylate <=> (S)-Allantoin + CO2 (R06604, EC 4.1.1.97). Catalysed by 2-oxo-4-hydroxy-4-carboxy-5-ureidoimidazoline decarboxylase: SHJGH_5743, SHJGH_7029.
- (S)-Allantoin <=> Allantoate. (S)-Allantoin + H2O <=> Allantoate (R02425, EC 3.5.2.5). Catalysed by allantoinase: SHJGH_7056.
- Allantoate <=> (S)-Ureidoglycolate + Urea. Allantoate + H2O <=> (S)-Ureidoglycolate + Urea (R02422, EC 3.5.3.4). Catalysed by allantoicase: SHJGH_7057.
- Urea <=> HCO3- + Ammonia. Urea + 2 H2O <=> HCO3- + 2 Ammonia (R13420, EC 3.5.1.5). Catalysed by urease subunit alpha: SHJGH_2432, SHJGH_6387; urease subunit beta: SHJGH_2433; urease subunit gamma: SHJGH_2434; urease subunit gamma/beta: SHJGH_6386.
- Ammonia <=> L-Glutamine. ATP + L-Glutamate + Ammonia <=> ADP + Orthophosphate + L-Glutamine (R00253, EC 6.3.1.2). Catalysed by glutamine synthetase: SHJGH_1554, SHJGH_2814, SHJGH_3452, SHJGH_3467, SHJGH_3495, SHJGH_7447.
- (S)-Allantoin <=> (R)(-)-Allantoin (R03925, EC 5.1.99.3). Catalysed by allantoin racemase: SHJGH_3220.
- 1,3,7-Trimethyluric acid <=> 3,6,8-Trimethylallantoin. 1,3,7-Trimethyluric acid + Oxygen + 2 H2O <=> 3,6,8-Trimethylallantoin + CO2 + Hydrogen peroxide (R07981, EC 1.7.3.3). Catalysed by urate oxidase: SHJGH_7031.
- Acrylic acid <=> Acrylamide. Acrylic acid + Ammonia <=> Acrylamide + H2O (R05551, EC 3.5.1.4). Catalysed by amidase: SHJGH_7609, SHJGH_7665.
- Acrylamide <=> Acrylonitrile. Acrylamide <=> Acrylonitrile + H2O (R05379, EC 4.2.1.84). Catalysed by nitrile hydratase subunit alpha: SHJGH_0665.
- O-Succinyl-L-homoserine + Hydrogen sulfide <=> L-Homocysteine + Succinate (R01288, EC 2.5.1.48). Catalysed by cystathionine gamma-synthase: SHJGH_5825.
- 3-Oxoadipate <=> 2-Maleylacetate. 3-Oxoadipate + NAD+ <=> 2-Maleylacetate + NADH + H+ (R02988, EC 1.3.1.32). Catalysed by maleylacetate reductase: SHJGH_8298.
- 3-Oxoadipate <=> 2-Maleylacetate. 3-Oxoadipate + NADP+ <=> 2-Maleylacetate + NADPH + H+ (R02989, EC 1.3.1.32). Catalysed by maleylacetate reductase: SHJGH_8298.
- 3-Oxoadipate <=> 3-Oxoadipyl-CoA. Succinyl-CoA + 3-Oxoadipate <=> Succinate + 3-Oxoadipyl-CoA (R02990, EC 2.8.3.6). Catalysed by 3-oxoadipate CoA-transferase, alpha subunit: SHJGH_1524; 3-oxoadipate CoA-transferase, beta subunit: SHJGH_1525.
- Anthranilate <=> Anthraniloyl-CoA. ATP + Anthranilate + CoA <=> AMP + Diphosphate + Anthraniloyl-CoA (R00982, EC 6.2.1.32). Catalysed by 2-aminobenzoate-CoA ligase: SHJGH_6805.
- Anthraniloyl-CoA <=> 2-Amino-5-oxocyclohex-1-enecarbonyl-CoA. Anthraniloyl-CoA + Oxygen + 2 NADH + 2 H+ <=> 2-Amino-5-oxocyclohex-1-enecarbonyl-CoA + H2O + 2 NAD+ (R03998, EC 1.14.13.40). Catalysed by anthraniloyl-CoA monooxygenase: SHJGH_6802.
- Anthraniloyl-CoA <=> 2-Amino-5-oxocyclohex-1-enecarbonyl-CoA. Anthraniloyl-CoA + Oxygen + 2 NADPH + 2 H+ <=> 2-Amino-5-oxocyclohex-1-enecarbonyl-CoA + H2O + 2 NADP+ (R03999, EC 1.14.13.40). Catalysed by anthraniloyl-CoA monooxygenase: SHJGH_6802.
- Thiosulfate <=> Sulfite. Thiosulfate + Cyanide ion <=> Sulfite + Thiocyanate (R01931, EC 2.8.1.1). Catalysed by thiosulfate/3-mercaptopyruvate sulfurtransferase: SHJGH_4672, SHJGH_6713.
- Parapyruvate <=> Pyruvate. Parapyruvate <=> 2 Pyruvate (R00008, EC 4.1.3.17). Catalysed by 4-hydroxy-4-methyl-2-oxoglutarate aldolase: SHJGH_8490.
- Carbamoyl phosphate <=> Ammonia + CO2. ATP + Ammonia + HCO3- <=> ADP + Carbamoyl phosphate + H2O (R00150, EC 2.7.2.2). Catalysed by carbamate kinase: SHJGH_1327.
- D-Glucose 1-phosphate <=> UDP-glucose. UTP + D-Glucose 1-phosphate <=> Diphosphate + UDP-glucose (R00289, EC 2.7.7.9). Catalysed by UTP--glucose-1-phosphate uridylyltransferase: SHJGH_4414, SHJGH_7093.
- UDP-glucose <=> UDP-glucuronate. UDP-glucose + H2O + 2 NAD+ <=> UDP-glucuronate + 2 NADH + 2 H+ (R00286, EC 1.1.1.22). Catalysed by UDPglucose 6-dehydrogenase: SHJGH_4281, SHJGH_5592.
- 4-Carboxy-4-hydroxy-2-oxoadipate <=> Pyruvate + Oxaloacetate. 4-Carboxy-4-hydroxy-2-oxoadipate <=> Oxaloacetate + Pyruvate (R00350, EC 4.1.3.17). Catalysed by 4-hydroxy-4-methyl-2-oxoglutarate aldolase: SHJGH_8490.
- O-Phospho-L-serine <=> L-Serine. O-Phospho-L-serine + H2O <=> L-Serine + Orthophosphate (R00582, EC 3.1.3.3). Catalysed by phosphoserine phosphatase: SHJGH_3023.
- (R)-Lactate <=> Pyruvate. (R)-Lactate + NAD+ <=> Pyruvate + NADH + H+ (R00704, EC 1.1.1.28). Catalysed by D-lactate dehydrogenase: SHJGH_8196.
- Ethanol <=> Acetaldehyde. Ethanol + NADP+ <=> Acetaldehyde + NADPH + H+ (R00746, EC 1.1.1.2). Catalysed by alcohol dehydrogenase (NADP+): SHJGH_5819.
- Ethanol <=> Acetaldehyde. Ethanol + NAD+ <=> Acetaldehyde + NADH + H+ (R00754, EC 1.1.1.1). Catalysed by S-(hydroxymethyl)glutathione dehydrogenase / alcohol dehydrogenase: SHJGH_2918; acetaldehyde dehydrogenase / alcohol dehydrogenase: SHJGH_1319; alcohol dehydrogenase, propanol-preferring: SHJGH_0298, SHJGH_0604, SHJGH_1331, SHJGH_3998.
- D-Fructose 1-phosphate <=> Glycerone phosphate. D-Fructose 1-phosphate <=> Glycerone phosphate + D-Glyceraldehyde (R02568, EC 4.1.2.13). Catalysed by fructose-bisphosphate aldolase, class II: SHJGH_2271, SHJGH_5149.
- alpha-D-Glucose <=> beta-D-Glucose (R01602, EC 5.1.3.3). Catalysed by aldose 1-epimerase: SHJGH_0412, SHJGH_3648, SHJGH_3663, SHJGH_5147.
- beta-D-Glucose <=> beta-D-Glucose 6-phosphate. ATP + beta-D-Glucose <=> ADP + beta-D-Glucose 6-phosphate (R01600, EC 2.7.1.2). Catalysed by glucokinase: SHJGH_2291, SHJGH_3374, SHJGH_4594, SHJGH_7071.
- beta-D-Glucose <=> beta-D-Glucose 6-phosphate. Polyphosphate + beta-D-Glucose <=> Polyphosphate + beta-D-Glucose 6-phosphate (R02187, EC 2.7.1.63). Catalysed by polyphosphate glucokinase: SHJGH_5913.
- alpha-D-Glucose <=> alpha-D-Glucose 6-phosphate. ATP + alpha-D-Glucose <=> ADP + alpha-D-Glucose 6-phosphate (R01786, EC 2.7.1.2). Catalysed by glucokinase: SHJGH_2291, SHJGH_3374, SHJGH_4594, SHJGH_7071.
- alpha-D-Glucose <=> alpha-D-Glucose 6-phosphate. Polyphosphate + alpha-D-Glucose <=> Polyphosphate + alpha-D-Glucose 6-phosphate (R02189, EC 2.7.1.63). Catalysed by polyphosphate glucokinase: SHJGH_5913.
- D-Glucose 1-phosphate <=> alpha-D-Glucose 6-phosphate (R00959, EC 5.4.2.2). Catalysed by phosphoglucomutase: SHJGH_1760.
